gapfilled_cpd00010_c0 (C-CoMP-STC/GEM-mit1002): One carbon pool by folate
Organism: an organism or community that the file does not name
9 reactions and 9 genes.
The model file names no subsystems; reactions are grouped by the subsystem or pathway that their identifiers have in BiGG, VMH, KEGG or MetaCyc, so a group may be only a fragment of its pathway.

1. 5-methyltetrahydrofolate:NADP+ oxidoreductase (rxn00910_c0), EC 1.5.1.20
   NADP + 5-Methyltetrahydrofolate <=> NADPH + H+ + 5-10-Methylenetetrahydrofolate  (cytosol)
   Genes: 3550

2. 5,10-methylenetetrahydrofolate:NADP+ oxidoreductase (rxn00907_c0), EC 1.5.1.5
   NADP + 5-10-Methylenetetrahydrofolate <=> NADPH + 5-10-Methenyltetrahydrofolate  (cytosol)
   Genes: 2671

3. 5,10-Methenyltetrahydrofolate 5-hydrolase(decyclizing) (rxn01211_c0), EC 3.5.4.9
   H2O + 5-10-Methenyltetrahydrofolate <=> H+ + 10-Formyltetrahydrofolate  (cytosol)
   Genes: 2671

4. rxn03005 (rxn03005_c0), EC 2.1.2.2
   2 H+ + Tetrahydrofolate + N-Formyl-GAR <=> H2O + 5-10-Methenyltetrahydrofolate + GAR  (cytosol)
   Genes: 2135

5. S-Aminomethyldihydrolipoylprotein:(6S)-tetrahydrofolate aminomethyltransferase (ammonia-forming) (rxn01652_c0), EC 2.1.2.10
   H2O + 5-10-Methenyltetrahydrofolate <=> H+ + 5-Formyltetrahydrofolate  (cytosol)
   Genes: 536 or 2612

6. 5-Formyltetrahydrofolate cyclo-ligase (ADP-forming) (rxn01653_c0), EC 6.3.3.2
   ATP + 5-Formyltetrahydrofolate => ADP + Phosphate + 5-10-Methenyltetrahydrofolate  (cytosol)
   Genes: 2888

7. 5-methyltetrahydrofolate:NAD+ oxidoreductase (rxn04954_c0), EC 1.5.1.20
   NAD + 5-Methyltetrahydrofolate <=> NADH + H+ + 5-10-Methylenetetrahydrofolate  (cytosol)

8. 5,6,7,8-Tetrahydrofolate:NADP+ oxidoreductase (rxn00686_c0), EC 1.5.1.3
   NADP + Tetrahydrofolate <=> NADPH + H+ + Dihydrofolate  (cytosol)
   Genes: 3637 or 1536 or 604

9. Dihydrofolate:NADP+ oxidoreductase (rxn01602_c0), EC 1.5.1.3
   NADP + Dihydrofolate <=> NADPH + H+ + Folate  (cytosol)
   Genes: 3637 or 1536 or 604

Genes: 3550, 2671, 2888, 2135, 536, 2612, 3637, 1536, 604